12633 (SBRG/Pseudomonas_putida_GEMs): Glutamate metabolism
Organism: an organism or community that the file does not name
6 reactions and 9 genes.
The model file names no subsystems; reactions are grouped by the subsystem or pathway that their identifiers have in BiGG, VMH, KEGG or MetaCyc, so a group may be only a fragment of its pathway.

- L-Glutamine + H2O => L-Glutamate + Ammonium in the compartment p. glutaminase (EC 3.5.1.2), encoded by ansB [PP_2453].
- ATP + L-Glutamate + Ammonium => ADP + L-Glutamine + H+ + Phosphate in the cytosol. glutamine synthetase (EC 6.3.1.2), encoded by PP_5046. MetaNetX MNXR100251.
- ATP + L-Glutamine + L-Glutamyl-tRNA(Gln) + H2O => ADP + L-Glutaminyl-tRNA(Gln) + L-Glutamate + H+ + Phosphate in the cytosol. glutamyl tRNA Gln amidotransferase (EC 6.3.5.7), encoded by PP_0930 and PP_0931 and PP_0932.
- L-Glutamate + H2O + NADP+ <=> 2-Oxoglutarate + H+ + NADPH + Ammonium in the cytosol. glutamate dehydrogenase NADP (EC 1.4.1.4), encoded by 12633_00737.
- 2-Oxoglutarate + L-Glutamine + H+ + NADPH => 2 L-Glutamate + NADP+ in the cytosol. glutamate synthase NADPH (EC 1.4.1.13), encoded by PP_5075 and PP_5076.
- L-Glutamine + H2O => L-Glutamate + Ammonium in the cytosol. Glutaminase (EC 1.4.1.13, 1.4.7.1, 3.5.1.2), encoded by 12633_03452. Rhea http://identifiers.org/rhea/15889, http://identifiers.org/rhea/15890.

Genes: PP_5046, PP_0930, PP_0931, PP_0932, 12633_00737, PP_5075, PP_5076, 12633_03452, ansB